Alanine, aspartate and glutamate metabolism in Thermoanaerobacter wiegelii Rt8.B1
Subsystem of KBase model GCF_000147695.2, a genome-scale metabolic model of Thermoanaerobacter wiegelii Rt8.B1. It holds 11 reactions and 18 genes.
The model file names no subsystems; reactions are grouped by the subsystem or pathway that their identifiers have in BiGG, VMH, KEGG or MetaCyc, so a group may be only a fragment of its pathway.

reaction | equation | compartment | EC | gene rule | PMID
L-Alanine:NAD+ oxidoreductase (deaminating) | H2O + NAD + L-Alanine ⇌ NADH + NH3 + Pyruvate + H+ | cytosol | 1.4.1.1 | THEWI_RS00870 and THEWI_RS03625 | -
L-aspartate:L-glutamine amido-ligase (AMP-forming) | H2O + ATP + L-Aspartate + L-Glutamine → PPi + AMP + L-Glutamate + 2 H+ + L-Asparagine | cytosol | 6.3.5.4 | THEWI_RS05020 | -
L-glutamine:D-fructose-6-phosphate isomerase (deaminating) | L-Glutamine + D-fructose-6-phosphate ⇌ L-Glutamate + D-Glucosamine phosphate | cytosol | 2.6.1.16 | THEWI_RS04035 and THEWI_RS10800 | -
L-Glutamate:NAD+ oxidoreductase (deaminating) | H2O + NAD + L-Glutamate ⇌ NADH + NH3 + 2-Oxoglutarate + H+ | cytosol | 1.4.1.2, 1.4.1.3, 1.4.1.4 | THEWI_RS06460 | -
L-Aspartate:2-oxoglutarate aminotransferase | 2-Oxoglutarate + L-Aspartate ⇌ L-Glutamate + Oxaloacetate | cytosol | 2.6.1.1 | THEWI_RS01200 and THEWI_RS06580 | -
L-Glutamate:ammonia ligase (ADP-forming) | ATP + NH3 + L-Glutamate → ADP + Phosphate + L-Glutamine + H+ | cytosol | 6.3.1.2 | THEWI_RS03540 or THEWI_RS04550 | -
L-Glutamine amidohydrolase | H2O + L-Glutamine → NH3 + L-Glutamate | cytosol | 3.5.1.2, 3.5.1.38, 6.3.5.4 | THEWI_RS03745 | -
L-Glutamate:NADP+ oxidoreductase (transaminating) | NADP + 2 L-Glutamate ⇌ NADPH + 2-Oxoglutarate + L-Glutamine + H+ | cytosol | 1.4.1.13 | THEWI_RS03565 and THEWI_RS09840 and THEWI_RS00230 and THEWI_RS12555 | -
L-Asparagine amidohydrolase | H2O + L-Asparagine → NH3 + L-Aspartate | cytosol | 3.5.1.1, 3.5.1.38 | THEWI_RS05210 | -
L-Citrulline:L-aspartate ligase (AMP-forming) | ATP + L-Aspartate + Citrulline ⇌ PPi + AMP + 2 H+ + L-Argininosuccinate | cytosol | 6.3.4.5 | THEWI_RS12490 | -
2-(Nomega-L-arginino)succinate arginine-lyase (fumarate-forming) | L-Argininosuccinate ⇌ L-Arginine + Fumarate | cytosol | 4.3.2.1 | THEWI_RS12485 | -

Genes: THEWI_RS05020, THEWI_RS12485, THEWI_RS04035, THEWI_RS10800, THEWI_RS06460, THEWI_RS03540, THEWI_RS04550, THEWI_RS03745, THEWI_RS00870, THEWI_RS03625, THEWI_RS01200, THEWI_RS06580, THEWI_RS12490, THEWI_RS03565, THEWI_RS09840, THEWI_RS00230, THEWI_RS12555, THEWI_RS05210